SRR9222326.asm1 (Gibbons-Lab/2021_microbiome_course_data): Cofactor and Prosthetic Group Biosynthesis
Organism: an organism or community that the file does not name
127 reactions and 105 genes.
The model file names no subsystems; reactions are grouped by the subsystem or pathway that their identifiers have in BiGG, VMH, KEGG or MetaCyc, so a group may be only a fragment of its pathway.

1. 4-amino-4-deoxychorismate synthase (ADCS), EC 2.6.1.85
   Chorismate + L-Glutamine => 4-amino-4-deoxychorismate + L-Glutamate  (cytosol)
   Genes: k141_176_35 or k141_38_24 or k141_38_25 or (k141_177_17 and k141_38_25) or (k141_38_24 and k141_38_25)

2. 4-aminobenzoate synthase (ADCL), EC 4.1.3.38
   4-amino-4-deoxychorismate => 4-Aminobenzoate + H+ + Pyruvate  (cytosol)
   Genes: k141_11_107 or k141_176_35 or k141_38_25

3. Dihydropteroate synthase (DHPS2), EC 2.5.1.15
   4-Aminobenzoate + 6-hydroxymethyl-dihydropterin pyrophosphate => Dihydropteroate + Diphosphate  (cytosol)
   Genes: k141_18_35

4. Dihydrofolate synthase (DHFS), EC 6.3.2.12, 6.3.2.17
   ATP + Dihydropteroate + L-Glutamate => ADP + 7,8-Dihydrofolate + H+ + Phosphate  (cytosol)
   Genes: k141_87_78

5. Dihydrofolate reductase (DHFR), EC 1.5.1.3
   7,8-Dihydrofolate + H+ + NADPH <=> NADP+ + 5,6,7,8-Tetrahydrofolate  (cytosol)
   Genes: k141_127_96 or k141_127_97 or k141_160_112

6. 1-deoxy-D-xylulose 5-phosphate synthase (DXPS), EC 2.2.1.7
   Glyceraldehyde 3-phosphate + H+ + Pyruvate => CO2 + 1-deoxy-D-xylulose 5-phosphate  (cytosol)
   Genes: k141_153_14

7. 1-deoxy-D-xylulose reductoisomerase (DXPRIi), EC 1.1.1.267
   1-deoxy-D-xylulose 5-phosphate + H+ + NADPH => 2-C-methyl-D-erythritol 4-phosphate + NADP+  (cytosol)
   Genes: k141_172_7

8. 2-C-methyl-D-erythritol 4-phosphate cytidylyltransferase (MEPCT), EC 2.7.7.60
   2-C-methyl-D-erythritol 4-phosphate + CTP + H+ => 4-(cytidine 5'-diphospho)-2-C-methyl-D-erythritol + Diphosphate  (cytosol)
   Genes: k141_10_120 or k141_153_61

9. 4-(cytidine 5'-diphospho)-2-C-methyl-D-erythritol kinase (CDPMEK), EC 2.7.1.148
   4-(cytidine 5'-diphospho)-2-C-methyl-D-erythritol + ATP => 2-phospho-4-(cytidine 5'-diphospho)-2-C-methyl-D-erythritol + ADP + H+  (cytosol)
   Genes: k141_87_81

10. 2-C-methyl-D-erythritol 2,4-cyclodiphosphate synthase (MECDPS), EC 4.6.1.12
   2-phospho-4-(cytidine 5'-diphospho)-2-C-methyl-D-erythritol => 2-C-methyl-D-erythritol 2,4-cyclodiphosphate + CMP  (cytosol)
   Genes: k141_10_120

11. 2C-methyl-D-erythritol 2,4 cyclodiphosphate dehydratase (MECDPDH2)
   2-C-methyl-D-erythritol 2,4-cyclodiphosphate + NADH => 1-hydroxy-2-methyl-2-(E)-butenyl 4-diphosphate + H2O + NAD+  (cytosol)
   Genes: k141_0_86

12. 1-hydroxy-2-methyl-2-(E)-butenyl 4-diphosphate reductase (dmpp) (DMPPS), EC 1.17.1.2
   1-hydroxy-2-methyl-2-(E)-butenyl 4-diphosphate + H+ + NADH => Dimethylallyl diphosphate + H2O + NAD+  (cytosol)
   Genes: k141_127_105 or k141_140_38

13. Dimethylallyltranstransferase (DMATT), EC 2.5.1.1
   Dimethylallyl diphosphate + Isopentenyl diphosphate => Geranyl diphosphate + Diphosphate  (cytosol)
   Genes: k141_122_67 or k141_127_109

14. Geranyltranstransferase (GRTT), EC 2.5.1.10
   Geranyl diphosphate + Isopentenyl diphosphate => Farnesyl diphosphate + Diphosphate  (cytosol)
   Genes: k141_122_67 or k141_127_109 or k141_127_152

15. Octaprenyl pyrophosphate synthase (OCTDPS), EC 2.5.1.90
   Farnesyl diphosphate + 5 Isopentenyl diphosphate => All-trans-Octaprenyl diphosphate + 5 Diphosphate  (cytosol)
   Genes: k141_122_67

16. Undecaprenyl diphosphate synthase (UDCPDPS), EC 2.5.1.31
   Farnesyl diphosphate + 8 Isopentenyl diphosphate + H+ => 8 Diphosphate + Undecaprenyl diphosphate  (cytosol)
   Genes: k141_127_152 or (k141_122_67 and k141_127_152)

17. 1-hydroxy-2-methyl-2-(E)-butenyl 4-diphosphate reductase (ipdp) (IPDPS), EC 1.17.1.2
   1-hydroxy-2-methyl-2-(E)-butenyl 4-diphosphate + H+ + NADH => H2O + Isopentenyl diphosphate + NAD+  (cytosol)
   Genes: k141_127_105 or k141_140_38

18. Pyridoxine 5'-phosphate synthase (PDX5PS)
   1-deoxy-D-xylulose 5-phosphate + NAD+ + O-Phospho-4-hydroxy-L-threonine => CO2 + 2 H2O + H+ + NADH + Pyridoxine 5'-phosphate + Phosphate  (cytosol)
   Genes: k141_160_52 or k141_37_48 or (k141_160_52 and k141_37_48)

19. Pyridoxine 5'-phosphate oxidase (PDX5POi), EC 1.4.3.5
   O2 + Pyridoxine 5'-phosphate => Hydrogen peroxide + Pyridoxal 5'-phosphate  (cytosol)

20. D-alanine transaminase (ALATA_D2)
   D-Alanine + Pyridoxal 5'-phosphate => Pyridoxamine 5'-phosphate + Pyruvate  (cytosol)
   Genes: k141_109_91

21. Hypothetical enyme (HYPOE), EC 3.1.3.74
   H2O + Pyridoxamine 5'-phosphate => Phosphate + Pyridoxamine  (cytosol)

22. Pyridoxamine kinase (PYDAMK), EC 2.7.1.35
   ATP + Pyridoxamine => ADP + H+ + Pyridoxamine 5'-phosphate  (cytosol)
   Genes: k141_90_74

23. Alanine transaminase (ALATA_L2)
   L-Alanine + Pyridoxal 5'-phosphate => Pyridoxamine 5'-phosphate + Pyruvate  (cytosol)
   Genes: k141_109_91

24. Pyridoxal 5-phosphate phosphatase (PYDXPP), EC 3.1.3.74
   H2O + Pyridoxal 5'-phosphate => Phosphate + Pyridoxal  (cytosol)
   Genes: k141_177_16

25. Pyridoxal 5-phosphate synthase (PYDXS), EC 4.3.3.6
   Glyceraldehyde 3-phosphate + L-Glutamine + D-Ribulose 5-phosphate <=> L-Glutamate + 3 H2O + H+ + Phosphate + Pyridoxal 5'-phosphate  (cytosol)

26. Glutamyl-tRNA synthetase (GLUTRS), EC 6.1.1.17, 6.1.1.24
   ATP + L-Glutamate + TRNA (Glu) => AMP + L-Glutamyl-tRNA(Glu) + Diphosphate  (cytosol)
   Genes: k141_112_175 or k141_97_35

27. Glutamyl-tRNA reductase (GLUTRR), EC 1.2.1.70
   L-Glutamyl-tRNA(Glu) + H+ + NADPH => L-Glutamate 1-semialdehyde + NADP+ + TRNA (Glu)  (cytosol)

28. Glutamate-1-semialdehyde aminotransferase (G1SAT), EC 5.4.3.8
   L-Glutamate 1-semialdehyde <=> 5-Amino-4-oxopentanoate  (cytosol)

29. Porphobilinogen synthase (PPBNGS), EC 4.2.1.24
   2 5-Amino-4-oxopentanoate => 2 H2O + H+ + Porphobilinogen  (cytosol)

30. Hydroxymethylbilane synthase (HMBS), EC 2.5.1.61, 4.3.1.8
   H2O + 4 Porphobilinogen => Hydroxymethylbilane + 4 Ammonium  (cytosol)

31. Uroporphyrinogen-III synthase (UPP3S), EC 4.2.1.75
   Hydroxymethylbilane => H2O + Uroporphyrinogen III  (cytosol)
   Genes: k141_161_53

32. Uroporphyrinogen methyltransferase (UPP3MT), EC 2.1.1.107
   2 S-Adenosyl-L-methionine + Uroporphyrinogen III => 2 S-Adenosyl-L-homocysteine + Dihydrosirohydrochlorin + H+  (cytosol)
   Genes: k141_161_118 or k141_161_53

33. Sirohydrochlorin dehydrogenase (NAD) (SHCHD2), EC 1.3.1.76
   Dihydrosirohydrochlorin + NAD+ => H+ + NADH + Sirohydrochlorin  (cytosol)
   Genes: k141_161_118 or k141_161_53

34. Sirohydrochlorin ferrochelatase (SHCHF), EC 4.99.1.4
   Fe2+ + Sirohydrochlorin => 3 H+ + Siroheme  (cytosol)
   Genes: k141_161_118 or k141_161_53

35. Uroporphyrinogen decarboxylase (uroporphyrinogen III) (UPPDC1), EC 4.1.1.37
   4 H+ + Uroporphyrinogen III => 4 CO2 + Coproporphyrinogen III  (cytosol)

36. Coproporphyrinogen oxidase (O2 required) (CPPPGO), EC 1.3.3.3
   Coproporphyrinogen III + 2 H+ + O2 => 2 CO2 + 2 H2O + Protoporphyrinogen IX  (cytosol)
   Genes: k141_127_84

37. Protoporphyrinogen oxidase (aerobic) (PPPGO), EC 1.3.3.4
   1.5 O2 + Protoporphyrinogen IX => 3 H2O + Protoporphyrin  (cytosol)
   Genes: k141_127_156

38. Ferrochelatase (FCLT), EC 4.99.1.1
   Fe2+ + Protoporphyrin => 2 H+ + Protoheme  (cytosol)
   Genes: k141_0_33

39. Oxygen Independent coproporphyrinogen-III oxidase (CPPPGO2), EC 1.3.98.3, 1.3.99.22
   2 S-Adenosyl-L-methionine + Coproporphyrinogen III => 2 CO2 + 2 5'-Deoxyadenosine + 2 L-Methionine + Protoporphyrinogen IX  (cytosol)
   Genes: k141_127_84

40. 5'-deoxyadenosine nuclosidase (5DOAN)
   5'-Deoxyadenosine + H2O => 5'-deoxyribose + Adenine  (cytosol)

41. O-Phospho-4-hydroxy-L-threonine:2-oxoglutarate aminotransferase (OHPBAT), EC 2.6.1.52
   L-Glutamate + 2-Oxo-3-hydroxy-4-phosphobutanoate <=> 2-Oxoglutarate + O-Phospho-4-hydroxy-L-threonine  (cytosol)
   Genes: k141_28_42

42. 2-oxoglutarate decarboxylase (OXGDC2), EC 4.1.1.71
   2-Oxoglutarate + H+ + Thiamine diphosphate => CO2 + Succinate semialdehyde-thiamin diphosphate anion  (cytosol)
   Genes: k141_177_18

43. 2-succinyl-6-hydroxy-2,4-cyclohexadiene 1-carboxylate synthase (SHCHCS2)
   Isochorismate + Succinate semialdehyde-thiamin diphosphate anion => 2-Succinyl-6-hydroxy-2,4-cyclohexadiene-1-carboxylate + Pyruvate + Thiamine diphosphate  (cytosol)
   Genes: k141_177_18

44. O-succinylbenzoate-CoA synthase (SUCBZS), EC 4.2.1.113
   2-Succinyl-6-hydroxy-2,4-cyclohexadiene-1-carboxylate => H2O + O-Succinylbenzoate  (cytosol)

45. O-succinylbenzoate-CoA ligase (SUCBZL), EC 6.2.1.26
   ATP + CoA + O-Succinylbenzoate => AMP + Diphosphate + O-Succinylbenzoyl-CoA  (cytosol)
   Genes: k141_124_83 or k141_28_20

46. 1,4-dihydroxy-2-napthoyl-CoA synthase (DHNCOAS)
   H+ + O-Succinylbenzoyl-CoA => 1,4-dihydroxy-2-napthoyl-CoA + H2O  (cytosol)
   Genes: k141_177_19

47. 1,4-dihydroxy-2-napthoyl-CoA thioesterase (DHNCOAT)
   1,4-dihydroxy-2-napthoyl-CoA + H2O => CoA + 1,4-Dihydroxy-2-naphthoate + H+  (cytosol)
   Genes: k141_177_16

48. Naphthoate synthase (NPHS), EC 4.1.3.36
   O-Succinylbenzoyl-CoA => CoA + 1,4-Dihydroxy-2-naphthoate  (cytosol)
   Genes: k141_177_19

49. Thiamin pyrophosphatase (TDP), EC 3.6.1.-, 3.6.1.15
   H2O + Thiamine diphosphate => H+ + Phosphate + Thiamin monophosphate  (cytosol)
   Genes: k141_122_38

50. Thiamine-phosphate kinase (TMPK), EC 2.7.4.16
   ATP + Thiamin monophosphate => ADP + Thiamine diphosphate  (cytosol)
   Genes: k141_69_45

51. 2-succinyl-5-enolpyruvyl-6-hydroxy-3-cyclohexene-1-carboxylate synthase (SEPHCHCS), EC 2.2.1.9
   2-Oxoglutarate + H+ + Isochorismate => 2-succinyl-5-enolpyruvyl-6-hydroxy-3-cyclohexene-1-carboxylate + CO2  (cytosol)
   Genes: k141_177_18

52. 2-succinyl-6-hydroxy-2,4-cyclohexadiene 1-carboxylate synthase (SHCHCS3), EC 4.2.99.20
   2-succinyl-5-enolpyruvyl-6-hydroxy-3-cyclohexene-1-carboxylate => 2-Succinyl-6-hydroxy-2,4-cyclohexadiene-1-carboxylate + Pyruvate  (cytosol)
   Genes: k141_177_18

53. 4-Hydroxy-L-threonine synthase (4HTHRS), EC 4.2.3.1
   H2O + O-Phospho-4-hydroxy-L-threonine => 4-Hydroxy-L-threonine + Phosphate  (cytosol)
   Genes: k141_37_109

54. 4-Hydroxy-L-threonine kinase (4HTHRK), EC 2.7.1
   4-Hydroxy-L-threonine + ATP => ADP + H+ + O-Phospho-4-hydroxy-L-threonine  (cytosol)

55. Pyridoxine 5-phosphate phosphatase (PDXPP), EC 3.1.3.74
   H2O + Pyridoxine 5'-phosphate => Phosphate + Pyridoxine  (cytosol)
   Genes: k141_177_16

56. Pyridoxine kinase (PYDXNK), EC 2.7.1.35
   ATP + Pyridoxine => ADP + H+ + Pyridoxine 5'-phosphate  (cytosol)
   Genes: k141_90_74

57. Thiazole phosphate synthesis (THZPSN)
   ATP + L-Cysteine + 1-deoxy-D-xylulose 5-phosphate + L-Tyrosine => 4-Hydroxy-benzyl alcohol + 4-Methyl-5-(2-phosphoethyl)-thiazole + L-Alanine + AMP + CO2 + H2O + H+ + Diphosphate  (cytosol)
   Genes: k141_165_5 or k141_20_25 or k141_55_76 or (k141_20_25 and k141_55_76)

58. Thiamine-phosphate diphosphorylase (TMPPP), EC 2.5.1.3
   2-Methyl-4-amino-5-hydroxymethylpyrimidine diphosphate + 4-Methyl-5-(2-phosphoethyl)-thiazole + H+ => Diphosphate + Thiamin monophosphate  (cytosol)
   Genes: k141_161_56 or k141_161_58

59. 8-amino-7-oxononanoate synthase (AOXSr), EC 2.3.1.47
   L-Alanine + H+ + Pimeloyl-CoA <=> 8-Amino-7-oxononanoate + CO2 + CoA  (cytosol)
   Genes: k141_11_26 or k141_159_16 or k141_176_87

60. Adenosylmethionine-8-amino-7-oxononanoate transaminase (AMAOTr), EC 2.6.1.62
   8-Amino-7-oxononanoate + S-Adenosyl-L-methionine <=> S-Adenosyl-4-methylthio-2-oxobutanoate + 7,8-Diaminononanoate  (cytosol)
   Genes: k141_159_15

61. Dethiobiotin synthase (DBTS), EC 6.3.3.3
   ATP + CO2 + 7,8-Diaminononanoate => ADP + Dethiobiotin + 3 H+ + Phosphate  (cytosol)
   Genes: k141_159_19

62. Biotin synthase (ala-L producing) (BTS2)
   L-Cysteine + Dethiobiotin <=> L-Alanine + Biotin + 2 H+  (cytosol)
   Genes: k141_159_14

63. Biotin synthase (BTS3r), EC 2.8.1.6
   Dethiobiotin + 2 Sulfur <=> Biotin + Hydrogen sulfide  (cytosol)
   Genes: k141_159_14

64. Biotin synthase (BTS4), EC 2.8.1.6
   S-Adenosyl-L-methionine + Dethiobiotin + Sulfur => Biotin + 5'-Deoxyadenosine + H+ + L-Methionine  (cytosol)
   Genes: k141_159_14

65. DTBTST
   2 S-Adenosyl-L-methionine + Dethiobiotin + Sulfur => Biotin + 2 5'-Deoxyadenosine + 2 L-Methionine  (cytosol)
   Genes: k141_159_14

66. Adenosyl cobinamide kinase (ADOCBIK), EC 2.7.1.156
   Adenosyl cobinamide + ATP => Adenosyl cobinamide phosphate + ADP + H+  (cytosol)
   Genes: k141_113_4

67. S-adenosylmethione:2-demthylmenaquinole methyltransferase (menaquinone 8) (AMMQLT8), EC 2.1.1.163
   2-Demethylmenaquinol 8 + S-Adenosyl-L-methionine => S-Adenosyl-L-homocysteine + H+ + Menaquinol 8  (cytosol)
   Genes: k141_159_94

68. S-adenosylmethione:2-demethylmenaquinone methyltransferase (AMMQT8_2)
   2-Demethylmenaquinone 8 + S-Adenosyl-L-methionine => S-Adenosyl-L-homocysteine + H+ + Menaquinone 8  (cytosol)
   Genes: k141_159_94

69. L-aspartate oxidase (ASPO4)
   L-Aspartate + Menaquinone 8 => H+ + Iminoaspartate + Menaquinol 8  (cytosol)
   Genes: k141_122_11

70. Quinolinate synthase (QULNS), EC 2.5.1.72
   Dihydroxyacetone phosphate + Iminoaspartate => 2 H2O + Phosphate + Quinolinate  (cytosol)
   Genes: k141_122_32

71. Nicotinate-nucleotide diphosphorylase (carboxylating) (NNDPR), EC 2.4.2.19
   2 H+ + 5-Phospho-alpha-D-ribose 1-diphosphate + Quinolinate => CO2 + Nicotinate D-ribonucleotide + Diphosphate  (cytosol)
   Genes: k141_112_326

72. 4-amino-2-methyl-5-phosphomethylpyrimidine synthetase (AMPMS2)
   5-amino-1-(5-phospho-D-ribosyl)imidazole + H2O + NAD+ => 4-Amino-2-methyl-5-phosphomethylpyrimidine + 2 Formate + 3 H+ + NADH  (cytosol)
   Genes: k141_161_59

73. Phosphomethylpyrimidine kinase (PMPK), EC 2.7.4.7
   4-Amino-2-methyl-5-phosphomethylpyrimidine + ATP => 2-Methyl-4-amino-5-hydroxymethylpyrimidine diphosphate + ADP  (cytosol)
   Genes: k141_161_56 or k141_90_74

74. Aspartate 1-decarboxylase (ASP1DC), EC 4.1.1.11, 4.1.1.15
   L-Aspartate + H+ => Beta-Alanine + CO2  (cytosol)
   Genes: k141_37_74 or k141_87_16

75. Pantothenate synthase (PANTS), EC 6.3.2.1
   Beta-Alanine + ATP + (R)-Pantoate => AMP + H+ + (R)-Pantothenate + Diphosphate  (cytosol)
   Genes: k141_37_73

76. Pantothenate kinase (PNTK), EC 2.7.1.33
   ATP + (R)-Pantothenate => D-4'-Phosphopantothenate + ADP + H+  (cytosol)
   Genes: k141_112_170 or k141_37_40

77. Phosphopantothenate-cysteine ligase (PPNCL2), EC 6.3.2.5
   D-4'-Phosphopantothenate + CTP + L-Cysteine => N-((R)-4-Phosphopantothenoyl)-L-cysteine + CMP + H+ + Diphosphate  (cytosol)
   Genes: k141_146_9

78. Phosphopantothenoylcysteine decarboxylase (PPCDC), EC 4.1.1.36
   N-((R)-4-Phosphopantothenoyl)-L-cysteine + H+ => CO2 + Pantetheine 4'-phosphate  (cytosol)
   Genes: k141_146_9

79. Pantetheine-phosphate adenylyltransferase (PTPATi), EC 2.7.7.3
   ATP + H+ + Pantetheine 4'-phosphate => Dephospho-CoA + Diphosphate  (cytosol)
   Genes: k141_117_39

80. Dephospho-CoA kinase (DPCOAK), EC 2.7.1.24
   ATP + Dephospho-CoA => ADP + CoA + H+  (cytosol)
   Genes: k141_11_43

81. L-aspartate oxidase (ASPO3)
   L-Aspartate + Ubiquinone-8 => H+ + Iminoaspartate + Ubiquinol-8  (cytosol)
   Genes: k141_122_11

82. L-aspartate oxidase (ASPO5), EC 1.5.99
   L-Aspartate + Fumarate => H+ + Iminoaspartate + Succinate  (cytosol)
   Genes: k141_122_11

83. L-aspartate oxidase (ASPO6), EC 1.4.3.16
   L-Aspartate + O2 => Hydrogen peroxide + H+ + Iminoaspartate  (cytosol)
   Genes: k141_122_11

84. 6-carboxyhexanoate-CoA ligase (CHCOAL), EC 6.2.1.14
   ATP + CoA + Pimelate => AMP + Pimeloyl-CoA + Diphosphate  (cytosol)

85. 3,4-Dihydroxy-2-butanone-4-phosphate synthase (DB4PS), EC 4.1.99.12
   D-Ribulose 5-phosphate => 3,4-dihydroxy-2-butanone 4-phosphate + Formate  (cytosol)
   Genes: k141_101_27

86. Riboflavin synthase (RBFSa), EC 2.5.1.78, 2.5.1.9
   4-(1-D-Ribitylamino)-5-aminouracil + 3,4-dihydroxy-2-butanone 4-phosphate => 6,7-Dimethyl-8-(1-D-ribityl)lumazine + 2 H2O + Phosphate  (cytosol)
   Genes: k141_135_119 or k141_37_60 or (k141_135_119 and k141_37_60)

87. Riboflavin synthase (RBFSb), EC 2.5.1.9
   2 6,7-Dimethyl-8-(1-D-ribityl)lumazine => 4-(1-D-Ribitylamino)-5-aminouracil + Riboflavin C17H20N4O6  (cytosol)
   Genes: k141_135_119 or k141_37_60 or (k141_135_119 and k141_37_60)

88. Riboflavin kinase (RBFK), EC 2.7.1.26
   ATP + Riboflavin C17H20N4O6 => ADP + FMN C17H19N4O9P + H+  (cytosol)
   Genes: k141_0_28

89. FMN adenylyltransferase (FMNAT), EC 2.7.7.2
   ATP + FMN C17H19N4O9P + H+ => FAD + Diphosphate  (cytosol)
   Genes: k141_0_28

90. FMN reductase (FMNRx2), EC 1.5.1.-, 1.5.1.38, 1.5.1.39
   FMN C17H19N4O9P + H+ + NADPH => Reduced FMN + NADP+  (cytosol)
   Genes: k141_18_73

91. 2 3 dihydroxybenzoylserine hydrolase (DHBSH_1)
   2,3-dihydroxybenzoylserine + H2O => 2,3-Dihydroxybenzoate + L-Serine  (cytosol)

92. 2,3-dihydro-2,3-dihydroxybenzoate dehydrogenase (DHBD), EC 1.3.1.28
   2,3-Dihydro-2,3-dihydroxybenzoate + NAD+ <=> 2,3-Dihydroxybenzoate + H+ + NADH  (cytosol)
   Genes: k141_124_81 or k141_160_112 or k141_174_55

93. 1-Deoxy-D-xylulose kinase (DXYLK), EC 2.7.1
   ATP + 1-deoxy-D-xylulose => ADP + 1-deoxy-D-xylulose 5-phosphate + H+  (cytosol)
   Genes: k141_87_57

94. Erythrose 4-phosphate dehydrogenase (E4PD), EC 1.2.1.72
   D-Erythrose 4-phosphate + H2O + NAD+ <=> 4-Phospho-D-erythronate + 2 H+ + NADH  (cytosol)
   Genes: k141_136_11

95. Erythronate 4-phosphate (4per) dehydrogenase (PERD), EC 1.1.1.290
   4-Phospho-D-erythronate + NAD+ <=> H+ + NADH + 2-Oxo-3-hydroxy-4-phosphobutanoate  (cytosol)
   Genes: k141_122_79 or k141_124_30

96. GDP diphosphokinase (GDPDPK), EC 2.7.6.5
   ATP + GDP => AMP + H+ + Guanosine 3',5'-bis(diphosphate)  (cytosol)
   Genes: k141_10_96 or k141_112_358

97. Guanosine-3',5'-bis(diphosphate) 3'-diphosphatase (PPGPPDP), EC 3.1.7.2
   H2O + Guanosine 3',5'-bis(diphosphate) => GDP + Diphosphate  (cytosol)
   Genes: k141_10_96 or k141_127_55

98. Glutathione oxidoreductase (GTHOr), EC 1.8.1.7
   Oxidized glutathione + H+ + NADPH <=> 2 Reduced glutathione + NADP+  (cytosol)
   Genes: k141_28_7 or k141_84_9

99. Formaldehyde glutathione ligase (spontaneous) (FALGTHLs), EC 4.4.1.22
   Formaldehyde + Reduced glutathione <=> Hydroxymethylglutathione  (cytosol)
   Genes: none (spontaneous)

100. Formaldehyde dehydrogenase (FALDH2), EC 1.1.1.284
   Hydroxymethylglutathione + NAD+ <=> S-Formylglutathione + H+ + NADH  (cytosol)
   Genes: k141_112_251

101. S-Formylglutathione hydralase (SFGTHi), EC 3.1.2.12
   S-Formylglutathione + H2O => Formate + Reduced glutathione + H+  (cytosol)
   Genes: k141_0_71

102. Glutathione hydralase (periplasmic) (GTHRDHpp), EC 3.4.19.13
   Reduced glutathione + H2O => Cys Gly + L-Glutamate  (periplasm)

103. GTP cyclohydrolase I (GTPCI), EC 3.5.4.16
   GTP + H2O => 2-Amino-4-hydroxy-6-(erythro-1,2,3-trihydroxypropyl)dihydropteridine triphosphate + Formate + H+  (cytosol)
   Genes: k141_153_54

104. Dihydroneopterin triphosphate pyrophosphatase (DNTPPA), EC 3.6.1.67
   2-Amino-4-hydroxy-6-(erythro-1,2,3-trihydroxypropyl)dihydropteridine triphosphate + H2O => Dihydroneopterin monophosphate + H+ + Diphosphate  (cytosol)
   Genes: k141_16_48 or k141_68_56

105. Dihydroneopterin monophosphate dephosphorylase (DNMPPA), EC 3.6.1.-
   Dihydroneopterin monophosphate + H2O => Dihydroneopterin + Phosphate  (cytosol)
   Genes: k141_0_95 or k141_16_48 or k141_68_56

106. Dihydroneopterin aldolase reversible (DHNPA2r), EC 4.1.2.25
   Dihydroneopterin <=> 6-hydroxymethyl dihydropterin + Glycolaldehyde  (cytosol)
   Genes: k141_122_52

107. 6-hydroxymethyl-dihydropterin pyrophosphokinase (HPPK2), EC 2.7.6.3
   6-hydroxymethyl dihydropterin + ATP => 6-hydroxymethyl-dihydropterin pyrophosphate + AMP + H+  (cytosol)
   Genes: k141_18_35 or k141_68_45

108. GTP cyclohydrolase II (25drapp) (GTPCII2), EC 3.5.4.25
   GTP + 3 H2O => 2,5-Diamino-6-(ribosylamino)-4-(3H)-pyrimidinone 5'-phosphate + Formate + 2 H+ + Diphosphate  (cytosol)
   Genes: k141_101_27

109. Diaminohydroxyphosphoribosylaminopryrimidine deaminase (25drapp) (DHPPDA2), EC 3.5.4.26
   2,5-Diamino-6-(ribosylamino)-4-(3H)-pyrimidinone 5'-phosphate + H2O + H+ => 5-Amino-6-(5'-phosphoribosylamino)uracil + Ammonium  (cytosol)
   Genes: k141_127_155

110. 5-amino-6-(5-phosphoribosylamino)uracil reductase (APRAUR), EC 1.1.1.193
   5-Amino-6-(5'-phosphoribosylamino)uracil + H+ + NADPH => 5-Amino-6-(5'-phosphoribitylamino)uracil + NADP+  (cytosol)
   Genes: k141_127_155

111. Pyrimidine phosphatase (PMDPHT), EC 3.1.3.-, 3.1.3.104
   5-Amino-6-(5'-phosphoribitylamino)uracil + H2O => 4-(1-D-Ribitylamino)-5-aminouracil + Phosphate  (cytosol)
   Genes: k141_90_19 or (k141_135_119 and k141_37_60)

112. GTP diphosphokinase (GTPDPK), EC 2.7.6.5
   ATP + GTP => AMP + Guanosine 3'-diphosphate 5'-triphosphate + H+  (cytosol)
   Genes: k141_10_96 or k141_112_358

113. Guanosine 3'-diphosphate 5'-triphosphate 3'-diphosphatase (GDPTPDP), EC 3.1.7.2
   Guanosine 3'-diphosphate 5'-triphosphate + H2O => GTP + Diphosphate  (cytosol)
   Genes: k141_10_96 or k141_127_55

114. Hydroxymethylpyrimidine kinase (ATP) (HMPK1), EC 2.7.1.49
   4-Amino-5-hydroxymethyl-2-methylpyrimidine + ATP => 4-Amino-2-methyl-5-phosphomethylpyrimidine + ADP + H+  (cytosol)
   Genes: k141_161_56

115. Isochorismate synthase (ICHORS), EC 5.4.4.2
   Chorismate <=> Isochorismate  (cytosol)
   Genes: k141_176_35 or k141_177_17 or k141_177_18

116. Isochorismatase (ICHORT), EC 3.3.2.1
   H2O + Isochorismate => 2,3-Dihydro-2,3-dihydroxybenzoate + Pyruvate  (cytosol)

117. Lipoate-ATP adenylate transferase (LIPATPT), EC 2.7.7.63, 6.3.1.20
   ATP + Lipoate + H+ => Lipoyl-AMP + Diphosphate  (cytosol)
   Genes: k141_83_37

118. Lipoyl-adenylate protein ligase (LIPAMPL)
   Lipoyl-AMP => AMP + Lipoate (protein bound)  (cytosol)
   Genes: k141_83_37

119. 3-methyl-2-oxobutanoate hydroxymethyltransferase (MOHMT), EC 2.1.2.11
   3-Methyl-2-oxobutanoate + H2O + 5,10-Methylenetetrahydrofolate => 2-Dehydropantoate + 5,6,7,8-Tetrahydrofolate  (cytosol)
   Genes: k141_87_25

120. 2-dehydropantoate 2-reductase (DPR), EC 1.1.1.169
   2-Dehydropantoate + H+ + NADPH => NADP+ + (R)-Pantoate  (cytosol)
   Genes: k141_112_338 or k141_90_73

121. NAD diphosphatase (NADDP), EC 3.6.1.22, 3.6.1.9
   H2O + NAD+ => AMP + 2 H+ + NMN  (cytosol)
   Genes: k141_101_43 or k141_112_164 or k141_87_38

122. Nicotinamide-nucleotide adenylyltransferase (NMNAT), EC 2.7.7.1, 2.7.7.18
   ATP + H+ + NMN => NAD+ + Diphosphate  (cytosol)
   Genes: k141_37_15

123. Nicotinamide-nucleotide amidase (NMNDA), EC 3.5.1.42
   H2O + NMN => Ammonium + Nicotinate D-ribonucleotide  (cytosol)
   Genes: k141_28_14

124. NAD kinase (NADK), EC 2.7.1.23
   ATP + NAD+ => ADP + H+ + NADP+  (cytosol)
   Genes: k141_160_54

125. NAD synthase (nh3) (NADS1), EC 6.3.1.5, 6.3.5.1
   ATP + Deamino-NAD+ + Ammonium => AMP + H+ + NAD+ + Diphosphate  (cytosol)
   Genes: k141_135_23

126. Ribosylnicotinamide kinase (RNMK), EC 2.7.1.22
   ATP + N Ribosylnicotinamide => ADP + H+ + NMN  (cytosol)

127. L threonine phosphate decarboxylase (THRPDC), EC 4.1.1.81
   H+ + L-Threonine O-3-phosphate => D-1-Aminopropan-2-ol O-phosphate + CO2  (cytosol)
   Genes: k141_68_119 or k141_97_6